Metabolic pathways - Acinetobacter wuhouensis (part 1 of 7)
KEGG pathway awu01100
Organism: Acinetobacter wuhouensis (Prokaryotes > Bacteria > other Gammaproteobacteria > Acinetobacter)
Projected from a reference pathway through KEGG orthologs, so not all of it need apply to this organism.
Class: Pathway map

Fatty acid biosynthesis, elongation (module M00083, complete in this genome)
Step 1: Acetyl-[acyl-carrier protein] + Malonyl-[acyl-carrier protein] <=> Acetoacetyl-[acp]. Acetyl-[acyl-carrier protein] + Malonyl-[acyl-carrier protein] <=> Acetoacetyl-[acp] + CO2 + Acyl-carrier protein (R04355, EC 2.3.1.41). Catalysed by 3-oxoacyl-[acyl-carrier-protein] synthase I: BEN71_04885.
Step 2: Acetoacetyl-[acp] <=> (3R)-3-Hydroxybutanoyl-[acyl-carrier protein]. (3R)-3-Hydroxybutanoyl-[acyl-carrier protein] + NADP+ <=> Acetoacetyl-[acp] + NADPH + H+ (R04533, EC 1.1.1.100). Catalysed by 3-oxoacyl-[acyl-carrier protein] reductase: fabG (BEN71_04280), BEN71_10565, BEN71_11880, BEN71_13615.
Step 3: (3R)-3-Hydroxybutanoyl-[acyl-carrier protein] <=> But-2-enoyl-[acyl-carrier protein]. (3R)-3-Hydroxybutanoyl-[acyl-carrier protein] <=> But-2-enoyl-[acyl-carrier protein] + H2O (R04428, EC 4.2.1.59). Catalysed by 3-hydroxyacyl-[acyl-carrier-protein] dehydratase: fabZ (BEN71_09210).
Step 4: But-2-enoyl-[acyl-carrier protein] <=> Butyryl-[acp]. Butyryl-[acp] + NAD+ <=> But-2-enoyl-[acyl-carrier protein] + NADH + H+ (R04429, EC 1.3.1.9). Catalysed by enoyl-[acyl-carrier protein] reductase I: BEN71_00110, BEN71_16215. Alternatively: Butyryl-[acp] + NADP+ <=> But-2-enoyl-[acyl-carrier protein] + NADPH + H+ (R04430, EC 1.3.1.10). Catalysed by enoyl-[acyl-carrier protein] reductase I: BEN71_00110, BEN71_16215.
Step 5: Butyryl-[acp] + Malonyl-[acyl-carrier protein] <=> 3-Oxohexanoyl-[acp]. Butyryl-[acp] + Malonyl-[acyl-carrier protein] <=> 3-Oxohexanoyl-[acp] + CO2 + Acyl-carrier protein (R04952, EC 2.3.1.41). Catalysed by 3-oxoacyl-[acyl-carrier-protein] synthase I: BEN71_04885.
Step 6: 3-Oxohexanoyl-[acp] <=> (3R)-3-Hydroxyhexanoyl-[acyl-carrier protein]. (3R)-3-Hydroxyhexanoyl-[acyl-carrier protein] + NADP+ <=> 3-Oxohexanoyl-[acp] + NADPH + H+ (R04953, EC 1.1.1.100). Catalysed by 3-oxoacyl-[acyl-carrier protein] reductase: fabG, BEN71_10565, BEN71_11880, BEN71_13615.
Step 7: (3R)-3-Hydroxyhexanoyl-[acyl-carrier protein] <=> trans-Hex-2-enoyl-[acp]. (3R)-3-Hydroxyhexanoyl-[acyl-carrier protein] <=> trans-Hex-2-enoyl-[acp] + H2O (R04954, EC 4.2.1.59). Catalysed by 3-hydroxyacyl-[acyl-carrier-protein] dehydratase: fabZ.
Step 8: trans-Hex-2-enoyl-[acp] <=> Hexanoyl-[acp]. Hexanoyl-[acp] + NAD+ <=> trans-Hex-2-enoyl-[acp] + NADH + H+ (R04955, EC 1.3.1.9). Catalysed by enoyl-[acyl-carrier protein] reductase I: BEN71_00110, BEN71_16215. Alternatively: Hexanoyl-[acp] + NADP+ <=> trans-Hex-2-enoyl-[acp] + NADPH + H+ (R04956, EC 1.3.1.10). Catalysed by enoyl-[acyl-carrier protein] reductase I: BEN71_00110, BEN71_16215.
Step 9: Hexanoyl-[acp] + Malonyl-[acyl-carrier protein] <=> 3-Oxooctanoyl-[acp]. Hexanoyl-[acp] + Malonyl-[acyl-carrier protein] <=> 3-Oxooctanoyl-[acp] + CO2 + Acyl-carrier protein (R04957, EC 2.3.1.41). Catalysed by 3-oxoacyl-[acyl-carrier-protein] synthase I: BEN71_04885.
Step 10: 3-Oxooctanoyl-[acp] <=> (3R)-3-Hydroxyoctanoyl-[acyl-carrier protein]. (3R)-3-Hydroxyoctanoyl-[acyl-carrier protein] + NADP+ <=> 3-Oxooctanoyl-[acp] + NADPH + H+ (R04536, EC 1.1.1.100). Catalysed by 3-oxoacyl-[acyl-carrier protein] reductase: fabG, BEN71_10565, BEN71_11880, BEN71_13615.
Step 11: (3R)-3-Hydroxyoctanoyl-[acyl-carrier protein] <=> trans-Oct-2-enoyl-[acp]. (3R)-3-Hydroxyoctanoyl-[acyl-carrier protein] <=> trans-Oct-2-enoyl-[acp] + H2O (R04537, EC 4.2.1.59). Catalysed by 3-hydroxyacyl-[acyl-carrier-protein] dehydratase: fabZ.
Step 12: trans-Oct-2-enoyl-[acp] <=> Octanoyl-[acp]. Octanoyl-[acp] + NAD+ <=> trans-Oct-2-enoyl-[acp] + NADH + H+ (R04958, EC 1.3.1.9). Catalysed by enoyl-[acyl-carrier protein] reductase I: BEN71_00110, BEN71_16215. Alternatively: Octanoyl-[acp] + NADP+ <=> trans-Oct-2-enoyl-[acp] + NADPH + H+ (R04959, EC 1.3.1.10). Catalysed by enoyl-[acyl-carrier protein] reductase I: BEN71_00110, BEN71_16215.
Step 13: Octanoyl-[acp] + Malonyl-[acyl-carrier protein] <=> 3-Oxodecanoyl-[acp]. Octanoyl-[acp] + Malonyl-[acyl-carrier protein] <=> 3-Oxodecanoyl-[acp] + CO2 + Acyl-carrier protein (R04960, EC 2.3.1.41). Catalysed by 3-oxoacyl-[acyl-carrier-protein] synthase I: BEN71_04885.
Step 14: 3-Oxodecanoyl-[acp] <=> (3R)-3-Hydroxydecanoyl-[acyl-carrier protein]. (3R)-3-Hydroxydecanoyl-[acyl-carrier protein] + NADP+ <=> 3-Oxodecanoyl-[acp] + NADPH (R04534, EC 1.1.1.100). Catalysed by 3-oxoacyl-[acyl-carrier protein] reductase: fabG, BEN71_10565, BEN71_11880, BEN71_13615.
Step 15: (3R)-3-Hydroxydecanoyl-[acyl-carrier protein] <=> trans-Dec-2-enoyl-[acp]. (3R)-3-Hydroxydecanoyl-[acyl-carrier protein] <=> trans-Dec-2-enoyl-[acp] + H2O (R04535, EC 4.2.1.59). Catalysed by 3-hydroxyacyl-[acyl-carrier-protein] dehydratase: fabZ.
Step 16: trans-Dec-2-enoyl-[acp] <=> Decanoyl-[acp]. Decanoyl-[acp] + NAD+ <=> trans-Dec-2-enoyl-[acp] + NADH + H+ (R04961, EC 1.3.1.9). Catalysed by enoyl-[acyl-carrier protein] reductase I: BEN71_00110, BEN71_16215. Alternatively: Decanoyl-[acp] + NADP+ <=> trans-Dec-2-enoyl-[acp] + NADPH + H+ (R04962, EC 1.3.1.10). Catalysed by enoyl-[acyl-carrier protein] reductase I: BEN71_00110, BEN71_16215.
Step 17: Decanoyl-[acp] + Malonyl-[acyl-carrier protein] <=> 3-Oxododecanoyl-[acp]. Decanoyl-[acp] + Malonyl-[acyl-carrier protein] <=> 3-Oxododecanoyl-[acp] + CO2 + Acyl-carrier protein (R04963, EC 2.3.1.41). Catalysed by 3-oxoacyl-[acyl-carrier-protein] synthase I: BEN71_04885.
Step 18: 3-Oxododecanoyl-[acp] <=> (3R)-3-Hydroxydodecanoyl-[acyl-carrier protein]. (3R)-3-Hydroxydodecanoyl-[acyl-carrier protein] + NADP+ <=> 3-Oxododecanoyl-[acp] + NADPH + H+ (R04964, EC 1.1.1.100). Catalysed by 3-oxoacyl-[acyl-carrier protein] reductase: fabG, BEN71_10565, BEN71_11880, BEN71_13615.
Step 19: (3R)-3-Hydroxydodecanoyl-[acyl-carrier protein] <=> trans-Dodec-2-enoyl-[acp]. (3R)-3-Hydroxydodecanoyl-[acyl-carrier protein] <=> trans-Dodec-2-enoyl-[acp] + H2O (R04965, EC 4.2.1.59). Catalysed by 3-hydroxyacyl-[acyl-carrier-protein] dehydratase: fabZ.
Step 20: trans-Dodec-2-enoyl-[acp] <=> Dodecanoyl-[acyl-carrier protein]. Dodecanoyl-[acyl-carrier protein] + NAD+ <=> trans-Dodec-2-enoyl-[acp] + NADH + H+ (R04724, EC 1.3.1.9). Catalysed by enoyl-[acyl-carrier protein] reductase I: BEN71_00110, BEN71_16215. Alternatively: Dodecanoyl-[acyl-carrier protein] + NADP+ <=> trans-Dodec-2-enoyl-[acp] + NADPH + H+ (R04725, EC 1.3.1.10). Catalysed by enoyl-[acyl-carrier protein] reductase I: BEN71_00110, BEN71_16215.
Step 21: Dodecanoyl-[acyl-carrier protein] + Malonyl-[acyl-carrier protein] <=> 3-Oxotetradecanoyl-[acp]. Dodecanoyl-[acyl-carrier protein] + Malonyl-[acyl-carrier protein] <=> 3-Oxotetradecanoyl-[acp] + CO2 + Acyl-carrier protein (R04726, EC 2.3.1.41). Catalysed by 3-oxoacyl-[acyl-carrier-protein] synthase I: BEN71_04885.
Step 22: 3-Oxotetradecanoyl-[acp] <=> (3R)-3-Hydroxytetradecanoyl-[acyl-carrier protein]. (3R)-3-Hydroxytetradecanoyl-[acyl-carrier protein] + NADP+ <=> 3-Oxotetradecanoyl-[acp] + NADPH + H+ (R04566, EC 1.1.1.100). Catalysed by 3-oxoacyl-[acyl-carrier protein] reductase: fabG, BEN71_10565, BEN71_11880, BEN71_13615.
Step 23: (3R)-3-Hydroxytetradecanoyl-[acyl-carrier protein] <=> trans-Tetradec-2-enoyl-[acp]. (3R)-3-Hydroxytetradecanoyl-[acyl-carrier protein] <=> trans-Tetradec-2-enoyl-[acp] + H2O (R04568, EC 4.2.1.59). Catalysed by 3-hydroxyacyl-[acyl-carrier-protein] dehydratase: fabZ.
Step 24: trans-Tetradec-2-enoyl-[acp] <=> Tetradecanoyl-[acp]. Tetradecanoyl-[acp] + NAD+ <=> trans-Tetradec-2-enoyl-[acp] + NADH + H+ (R04966, EC 1.3.1.9). Catalysed by enoyl-[acyl-carrier protein] reductase I: BEN71_00110, BEN71_16215. Alternatively: Tetradecanoyl-[acp] + NADP+ <=> trans-Tetradec-2-enoyl-[acp] + NADPH + H+ (R04967, EC 1.3.1.10). Catalysed by enoyl-[acyl-carrier protein] reductase I: BEN71_00110, BEN71_16215.
Step 25: Tetradecanoyl-[acp] + Malonyl-[acyl-carrier protein] <=> 3-Oxohexadecanoyl-[acp]. Tetradecanoyl-[acp] + Malonyl-[acyl-carrier protein] <=> 3-Oxohexadecanoyl-[acp] + CO2 + Acyl-carrier protein (R04968, EC 2.3.1.41). Catalysed by 3-oxoacyl-[acyl-carrier-protein] synthase I: BEN71_04885.
Step 26: 3-Oxohexadecanoyl-[acp] <=> (3R)-3-Hydroxypalmitoyl-[acyl-carrier protein]. (3R)-3-Hydroxypalmitoyl-[acyl-carrier protein] + NADP+ <=> 3-Oxohexadecanoyl-[acp] + NADPH + H+ (R04543, EC 1.1.1.100). Catalysed by 3-oxoacyl-[acyl-carrier protein] reductase: fabG, BEN71_10565, BEN71_11880, BEN71_13615.
Step 27: (3R)-3-Hydroxypalmitoyl-[acyl-carrier protein] <=> trans-Hexadec-2-enoyl-[acp]. (3R)-3-Hydroxypalmitoyl-[acyl-carrier protein] <=> trans-Hexadec-2-enoyl-[acp] + H2O (R04544, EC 4.2.1.59). Catalysed by 3-hydroxyacyl-[acyl-carrier-protein] dehydratase: fabZ.
Step 28: trans-Hexadec-2-enoyl-[acp] <=> Hexadecanoyl-[acp]. Hexadecanoyl-[acp] + NAD+ <=> trans-Hexadec-2-enoyl-[acp] + NADH + H+ (R04969, EC 1.3.1.9). Catalysed by enoyl-[acyl-carrier protein] reductase I: BEN71_00110, BEN71_16215. Alternatively: Hexadecanoyl-[acp] + NADP+ <=> trans-Hexadec-2-enoyl-[acp] + NADPH + H+ (R04970, EC 1.3.1.10). Catalysed by enoyl-[acyl-carrier protein] reductase I: BEN71_00110, BEN71_16215.

beta-Oxidation (module M00087, complete in this genome)
Step 1: Palmitoyl-CoA <=> trans-Hexadec-2-enoyl-CoA. Palmitoyl-CoA + FAD <=> trans-Hexadec-2-enoyl-CoA + FADH2 (R01279, EC 1.3.8.7, 1.3.8.8). Catalysed by acyl-CoA dehydrogenase: BEN71_09680, BEN71_10005, BEN71_15720, BEN71_15725; long-chain-acyl-CoA dehydrogenase: BEN71_07475, BEN71_07675, BEN71_16490.
Step 2: trans-Hexadec-2-enoyl-CoA <=> (S)-3-Hydroxyhexadecanoyl-CoA. (S)-3-Hydroxyhexadecanoyl-CoA <=> trans-Hexadec-2-enoyl-CoA + H2O (R04738, EC 4.2.1.17). Catalysed by enoyl-CoA hydratase: BEN71_13040; 3-hydroxyacyl-CoA dehydrogenase / enoyl-CoA hydratase / 3-hydroxybutyryl-CoA epimerase: BEN71_15395; 3-hydroxyacyl-CoA dehydrogenase / enoyl-CoA hydratase / 3-hydroxybutyryl-CoA epimerase / enoyl-CoA isomerase: fadB (BEN71_01890).
Step 3: (S)-3-Hydroxyhexadecanoyl-CoA <=> 3-Oxopalmitoyl-CoA. (S)-3-Hydroxyhexadecanoyl-CoA + NAD+ <=> 3-Oxopalmitoyl-CoA + NADH + H+ (R04737, EC 1.1.1.35). Catalysed by 3-hydroxyacyl-CoA dehydrogenase / enoyl-CoA hydratase / 3-hydroxybutyryl-CoA epimerase: BEN71_15395; 3-hydroxyacyl-CoA dehydrogenase / enoyl-CoA hydratase / 3-hydroxybutyryl-CoA epimerase / enoyl-CoA isomerase: fadB.
Step 4: 3-Oxopalmitoyl-CoA <=> Tetradecanoyl-CoA + Acetyl-CoA. Tetradecanoyl-CoA + Acetyl-CoA <=> CoA + 3-Oxopalmitoyl-CoA (R03991, EC 2.3.1.16). Catalysed by acetyl-CoA acyltransferase: fadA (BEN71_01885), fadI (BEN71_08300).
Step 5: Tetradecanoyl-CoA <=> trans-Tetradec-2-enoyl-CoA. Tetradecanoyl-CoA + FAD <=> trans-Tetradec-2-enoyl-CoA + FADH2 (R03990, EC 1.3.8.7, 1.3.8.8). Catalysed by acyl-CoA dehydrogenase: BEN71_09680, BEN71_10005, BEN71_15720, BEN71_15725; long-chain-acyl-CoA dehydrogenase: BEN71_07475, BEN71_07675, BEN71_16490.
Step 6: trans-Tetradec-2-enoyl-CoA <=> (S)-3-Hydroxytetradecanoyl-CoA. (S)-3-Hydroxytetradecanoyl-CoA <=> trans-Tetradec-2-enoyl-CoA + H2O (R04740, EC 4.2.1.17). Catalysed by enoyl-CoA hydratase: BEN71_13040; 3-hydroxyacyl-CoA dehydrogenase / enoyl-CoA hydratase / 3-hydroxybutyryl-CoA epimerase: BEN71_15395; 3-hydroxyacyl-CoA dehydrogenase / enoyl-CoA hydratase / 3-hydroxybutyryl-CoA epimerase / enoyl-CoA isomerase: fadB.
Step 7: (S)-3-Hydroxytetradecanoyl-CoA <=> 3-Oxotetradecanoyl-CoA. (S)-3-Hydroxytetradecanoyl-CoA + NAD+ <=> 3-Oxotetradecanoyl-CoA + NADH (R04739, EC 1.1.1.35). Catalysed by 3-hydroxyacyl-CoA dehydrogenase / enoyl-CoA hydratase / 3-hydroxybutyryl-CoA epimerase: BEN71_15395; 3-hydroxyacyl-CoA dehydrogenase / enoyl-CoA hydratase / 3-hydroxybutyryl-CoA epimerase / enoyl-CoA isomerase: fadB.
Step 8: 3-Oxotetradecanoyl-CoA <=> Lauroyl-CoA + Acetyl-CoA. Lauroyl-CoA + Acetyl-CoA <=> CoA + 3-Oxotetradecanoyl-CoA (R03858, EC 2.3.1.16). Catalysed by acetyl-CoA acyltransferase: fadA, fadI.
Step 9: Lauroyl-CoA <=> 2-trans-Dodecenoyl-CoA. Lauroyl-CoA + FAD <=> 2-trans-Dodecenoyl-CoA + FADH2 (R03857, EC 1.3.8.7, 1.3.8.8). Catalysed by acyl-CoA dehydrogenase: BEN71_09680, BEN71_10005, BEN71_15720, BEN71_15725; long-chain-acyl-CoA dehydrogenase: BEN71_07475, BEN71_07675, BEN71_16490.
Step 10: 2-trans-Dodecenoyl-CoA <=> (S)-3-Hydroxydodecanoyl-CoA. (S)-3-Hydroxydodecanoyl-CoA <=> 2-trans-Dodecenoyl-CoA + H2O (R04170, EC 4.2.1.17). Catalysed by enoyl-CoA hydratase: BEN71_13040; 3-hydroxyacyl-CoA dehydrogenase / enoyl-CoA hydratase / 3-hydroxybutyryl-CoA epimerase: BEN71_15395; 3-hydroxyacyl-CoA dehydrogenase / enoyl-CoA hydratase / 3-hydroxybutyryl-CoA epimerase / enoyl-CoA isomerase: fadB.
Step 11: (S)-3-Hydroxydodecanoyl-CoA <=> 3-Oxododecanoyl-CoA. (S)-3-Hydroxydodecanoyl-CoA + NAD+ <=> 3-Oxododecanoyl-CoA + NADH + H+ (R04741, EC 1.1.1.35). Catalysed by 3-hydroxyacyl-CoA dehydrogenase / enoyl-CoA hydratase / 3-hydroxybutyryl-CoA epimerase: BEN71_15395; 3-hydroxyacyl-CoA dehydrogenase / enoyl-CoA hydratase / 3-hydroxybutyryl-CoA epimerase / enoyl-CoA isomerase: fadB.
Step 12: 3-Oxododecanoyl-CoA <=> Decanoyl-CoA + Acetyl-CoA. Decanoyl-CoA + Acetyl-CoA <=> CoA + 3-Oxododecanoyl-CoA (R04742, EC 2.3.1.16). Catalysed by acetyl-CoA acyltransferase: fadA, fadI.
Step 13: Decanoyl-CoA <=> trans-Dec-2-enoyl-CoA. Decanoyl-CoA + FAD <=> trans-Dec-2-enoyl-CoA + FADH2 (R04754, EC 1.3.8.7, 1.3.8.8). Catalysed by acyl-CoA dehydrogenase: BEN71_09680, BEN71_10005, BEN71_15720, BEN71_15725; long-chain-acyl-CoA dehydrogenase: BEN71_07475, BEN71_07675, BEN71_16490.
Step 14: trans-Dec-2-enoyl-CoA <=> (S)-Hydroxydecanoyl-CoA. (S)-Hydroxydecanoyl-CoA <=> trans-Dec-2-enoyl-CoA + H2O (R04744, EC 4.2.1.17). Catalysed by enoyl-CoA hydratase: BEN71_13040; 3-hydroxyacyl-CoA dehydrogenase / enoyl-CoA hydratase / 3-hydroxybutyryl-CoA epimerase: BEN71_15395; 3-hydroxyacyl-CoA dehydrogenase / enoyl-CoA hydratase / 3-hydroxybutyryl-CoA epimerase / enoyl-CoA isomerase: fadB.
Step 15: (S)-Hydroxydecanoyl-CoA <=> 3-Oxodecanoyl-CoA. Reaction R04743. No gene is listed for this step.
Step 16: 3-Oxodecanoyl-CoA <=> Octanoyl-CoA + Acetyl-CoA. Octanoyl-CoA + Acetyl-CoA <=> CoA + 3-Oxodecanoyl-CoA (R03778, EC 2.3.1.16). Catalysed by acetyl-CoA acyltransferase: fadA, fadI.
Step 17: Octanoyl-CoA <=> trans-Oct-2-enoyl-CoA. Octanoyl-CoA + FAD <=> trans-Oct-2-enoyl-CoA + FADH2 (R03777, EC 1.3.8.7, 1.3.8.8). Catalysed by acyl-CoA dehydrogenase: BEN71_09680, BEN71_10005, BEN71_15720, BEN71_15725; long-chain-acyl-CoA dehydrogenase: BEN71_07475, BEN71_07675, BEN71_16490.
Step 18: trans-Oct-2-enoyl-CoA <=> (S)-3-Hydroxyoctanoyl-CoA. (S)-3-Hydroxyoctanoyl-CoA <=> trans-Oct-2-enoyl-CoA + H2O (R04746, EC 4.2.1.17). Catalysed by enoyl-CoA hydratase: BEN71_13040; 3-hydroxyacyl-CoA dehydrogenase / enoyl-CoA hydratase / 3-hydroxybutyryl-CoA epimerase: BEN71_15395; 3-hydroxyacyl-CoA dehydrogenase / enoyl-CoA hydratase / 3-hydroxybutyryl-CoA epimerase / enoyl-CoA isomerase: fadB.
Step 19: (S)-3-Hydroxyoctanoyl-CoA <=> 3-Oxooctanoyl-CoA. (S)-3-Hydroxyoctanoyl-CoA + NAD+ <=> 3-Oxooctanoyl-CoA + NADH + H+ (R04745, EC 1.1.1.35). Catalysed by 3-hydroxyacyl-CoA dehydrogenase / enoyl-CoA hydratase / 3-hydroxybutyryl-CoA epimerase: BEN71_15395; 3-hydroxyacyl-CoA dehydrogenase / enoyl-CoA hydratase / 3-hydroxybutyryl-CoA epimerase / enoyl-CoA isomerase: fadB.
Step 20: 3-Oxooctanoyl-CoA <=> Hexanoyl-CoA + Acetyl-CoA. Hexanoyl-CoA + Acetyl-CoA <=> CoA + 3-Oxooctanoyl-CoA (R04747, EC 2.3.1.16). Catalysed by acetyl-CoA acyltransferase: fadA, fadI.
Step 21: Hexanoyl-CoA <=> trans-Hex-2-enoyl-CoA. Hexanoyl-CoA + FAD <=> trans-Hex-2-enoyl-CoA + FADH2 (R04751, EC 1.3.8.7, 1.3.8.8). Catalysed by acyl-CoA dehydrogenase: BEN71_09680, BEN71_10005, BEN71_15720, BEN71_15725; long-chain-acyl-CoA dehydrogenase: BEN71_07475, BEN71_07675, BEN71_16490.
Step 22: trans-Hex-2-enoyl-CoA <=> (S)-Hydroxyhexanoyl-CoA. (S)-Hydroxyhexanoyl-CoA <=> trans-Hex-2-enoyl-CoA + H2O (R04749, EC 4.2.1.17). Catalysed by enoyl-CoA hydratase: BEN71_13040; 3-hydroxyacyl-CoA dehydrogenase / enoyl-CoA hydratase / 3-hydroxybutyryl-CoA epimerase: BEN71_15395; 3-hydroxyacyl-CoA dehydrogenase / enoyl-CoA hydratase / 3-hydroxybutyryl-CoA epimerase / enoyl-CoA isomerase: fadB.
Step 23: (S)-Hydroxyhexanoyl-CoA <=> 3-Oxohexanoyl-CoA. (S)-Hydroxyhexanoyl-CoA + NAD+ <=> 3-Oxohexanoyl-CoA + NADH + H+ (R04748, EC 1.1.1.35). Catalysed by 3-hydroxyacyl-CoA dehydrogenase / enoyl-CoA hydratase / 3-hydroxybutyryl-CoA epimerase: BEN71_15395; 3-hydroxyacyl-CoA dehydrogenase / enoyl-CoA hydratase / 3-hydroxybutyryl-CoA epimerase / enoyl-CoA isomerase: fadB.
Step 24: 3-Oxohexanoyl-CoA <=> Butanoyl-CoA + Acetyl-CoA. Acetyl-CoA + Butanoyl-CoA <=> CoA + 3-Oxohexanoyl-CoA (R01177, EC 2.3.1.16, 2.3.1.9). Catalysed by acetyl-CoA C-acetyltransferase: BEN71_04140, BEN71_07970, BEN71_11885, BEN71_15400; acetyl-CoA acyltransferase: fadA, fadI.
Step 25: Butanoyl-CoA <=> Crotonoyl-CoA. Butanoyl-CoA + FAD <=> FADH2 + Crotonoyl-CoA (R01175, EC 1.3.8.7). Catalysed by acyl-CoA dehydrogenase: BEN71_09680, BEN71_10005, BEN71_15720, BEN71_15725.
Step 26: Crotonoyl-CoA <=> (S)-3-Hydroxybutanoyl-CoA. (S)-3-Hydroxybutanoyl-CoA <=> Crotonoyl-CoA + H2O (R03026, EC 4.2.1.17). Catalysed by enoyl-CoA hydratase: BEN71_13040; 3-hydroxyacyl-CoA dehydrogenase / enoyl-CoA hydratase / 3-hydroxybutyryl-CoA epimerase: BEN71_15395; 3-hydroxyacyl-CoA dehydrogenase / enoyl-CoA hydratase / 3-hydroxybutyryl-CoA epimerase / enoyl-CoA isomerase: fadB.
Step 27: (S)-3-Hydroxybutanoyl-CoA <=> Acetoacetyl-CoA. (S)-3-Hydroxybutanoyl-CoA + NAD+ <=> Acetoacetyl-CoA + NADH + H+ (R01975, EC 1.1.1.35). Catalysed by 3-hydroxyacyl-CoA dehydrogenase / enoyl-CoA hydratase / 3-hydroxybutyryl-CoA epimerase: BEN71_15395; 3-hydroxyacyl-CoA dehydrogenase / enoyl-CoA hydratase / 3-hydroxybutyryl-CoA epimerase / enoyl-CoA isomerase: fadB.
Step 28: Acetoacetyl-CoA <=> Acetyl-CoA. 2 Acetyl-CoA <=> CoA + Acetoacetyl-CoA (R00238, EC 2.3.1.16, 2.3.1.9). Catalysed by acetyl-CoA C-acetyltransferase: BEN71_04140, BEN71_07970, BEN71_11885, BEN71_15400; acetyl-CoA acyltransferase: fadA, fadI.

Citrate cycle (TCA cycle, Krebs cycle) (module M00009, complete in this genome)
Step 1: Acetyl-CoA + Oxaloacetate <=> Citrate. Citrate + CoA <=> Acetyl-CoA + H2O + Oxaloacetate (R00351, EC 2.3.3.1, 2.3.3.5). Catalysed by citrate synthase: gltA (BEN71_13665); 2-methylcitrate synthase: BEN71_09420.
Step 2: Citrate <=> Isocitrate. Citrate <=> cis-Aconitate + H2O (R01325, EC 4.2.1.3). Catalysed by aconitate hydratase 2 / 2-methylisocitrate dehydratase: BEN71_08795. Then: Isocitrate <=> cis-Aconitate + H2O (R01900, EC 4.2.1.3). Catalysed by aconitate hydratase 2 / 2-methylisocitrate dehydratase: BEN71_08795. Alternatively: Citrate <=> Isocitrate (R01324, EC 4.2.1.3). Catalysed by aconitate hydratase 2 / 2-methylisocitrate dehydratase: BEN71_08795.
Step 3: Isocitrate <=> 2-Oxoglutarate. Isocitrate + NADP+ <=> Oxalosuccinate + NADPH + H+ (R01899, EC 1.1.1.42). Catalysed by isocitrate dehydrogenase: BEN71_06175, BEN71_06205. Then: Oxalosuccinate <=> 2-Oxoglutarate + CO2 (R00268, EC 1.1.1.42). Catalysed by isocitrate dehydrogenase: BEN71_06175, BEN71_06205. Alternatively: Isocitrate + NADP+ <=> 2-Oxoglutarate + CO2 + NADPH + H+ (R00267, EC 1.1.1.42). Catalysed by isocitrate dehydrogenase: BEN71_06175, BEN71_06205.
Step 4: 2-Oxoglutarate + Enzyme N6-(lipoyl)lysine => [Dihydrolipoyllysine-residue succinyltransferase] S-succinyldihydrolipoyllysine. 2-Oxoglutarate + Thiamin diphosphate <=> 3-Carboxy-1-hydroxypropyl-ThPP + CO2 (R00621, EC 1.2.4.2). Catalysed by 2-oxoglutarate dehydrogenase E1 component: BEN71_13640. Then: 3-Carboxy-1-hydroxypropyl-ThPP + Enzyme N6-(lipoyl)lysine <=> [Dihydrolipoyllysine-residue succinyltransferase] S-succinyldihydrolipoyllysine + Thiamin diphosphate (R03316, EC 1.2.4.2). Catalysed by 2-oxoglutarate dehydrogenase E1 component: BEN71_13640. Alternatively: 2-Oxoglutarate + Enzyme N6-(lipoyl)lysine <=> [Dihydrolipoyllysine-residue succinyltransferase] S-succinyldihydrolipoyllysine + CO2 (R01700, EC 1.2.4.2). Catalysed by 2-oxoglutarate dehydrogenase E1 component: BEN71_13640.
Step 5: [Dihydrolipoyllysine-residue succinyltransferase] S-succinyldihydrolipoyllysine => Succinyl-CoA + Enzyme N6-(dihydrolipoyl)lysine. Succinyl-CoA + Enzyme N6-(dihydrolipoyl)lysine <=> CoA + [Dihydrolipoyllysine-residue succinyltransferase] S-succinyldihydrolipoyllysine (R02570, EC 2.3.1.61). Catalysed by 2-oxoglutarate dehydrogenase E2 component (dihydrolipoamide succinyltransferase): BEN71_13635.
Step 6: Enzyme N6-(dihydrolipoyl)lysine <=> Enzyme N6-(lipoyl)lysine. Enzyme N6-(dihydrolipoyl)lysine + NAD+ <=> Enzyme N6-(lipoyl)lysine + NADH + H+ (R07618, EC 1.8.1.4). Catalysed by dihydrolipoyl dehydrogenase: BEN71_03300, lpdA (BEN71_13150), lpdA (BEN71_13630).
Step 7: Succinyl-CoA <=> Succinate. ATP + Succinate + CoA <=> ADP + Orthophosphate + Succinyl-CoA (R00405, EC 6.2.1.5). Catalysed by succinyl-CoA synthetase alpha subunit: BEN71_13620; succinyl-CoA synthetase beta subunit: BEN71_13625. Alternatively: Succinyl-CoA + Acetate <=> Acetyl-CoA + Succinate (R10343, EC 2.8.3.18). Catalysed by succinyl-CoA:acetate CoA-transferase: BEN71_07975, BEN71_17400.
Step 8: Succinate <=> Fumarate. Quinone + Succinate <=> Hydroquinone + Fumarate (R02164, EC 1.3.5.1). Catalysed by succinate dehydrogenase flavoprotein subunit: BEN71_13650; succinate dehydrogenase iron-sulfur subunit: BEN71_13645; succinate dehydrogenase cytochrome b subunit: sdhC (BEN71_13660); succinate dehydrogenase membrane anchor subunit: sdhD (BEN71_13655).
Step 9: Fumarate <=> (S)-Malate. (S)-Malate <=> Fumarate + H2O (R01082, EC 4.2.1.2). Catalysed by fumarate hydratase, class I: BEN71_03485; fumarate hydratase, class II: fumC (BEN71_09615).
Step 10: (S)-Malate <=> Oxaloacetate. (S)-Malate + NAD+ <=> Oxaloacetate + NADH + H+ (R00342, EC 1.1.1.37). Catalysed by malate dehydrogenase: BEN71_03230.

Tetrahydrofolate biosynthesis, GTP => THF (module M00126, complete in this genome)
Step 1: GTP <=> Formamidopyrimidine nucleoside triphosphate. GTP + H2O <=> Formamidopyrimidine nucleoside triphosphate (R00428, EC 3.5.4.16). Catalysed by GTP cyclohydrolase IA: folE (BEN71_07710).
Step 2: Formamidopyrimidine nucleoside triphosphate <=> 2,5-Diaminopyrimidine nucleoside triphosphate. Formamidopyrimidine nucleoside triphosphate + H2O <=> 2,5-Diaminopyrimidine nucleoside triphosphate + Formate (R05046, EC 3.5.4.16). Catalysed by GTP cyclohydrolase IA: folE.
Step 3: 2,5-Diaminopyrimidine nucleoside triphosphate <=> 2,5-Diamino-6-(5'-triphosphoryl-3',4'-trihydroxy-2'-oxopentyl)-amino-4-oxopyrimidine (R05048, EC 3.5.4.16). Catalysed by GTP cyclohydrolase IA: folE.
Step 4: 2,5-Diamino-6-(5'-triphosphoryl-3',4'-trihydroxy-2'-oxopentyl)-amino-4-oxopyrimidine <=> 7,8-Dihydroneopterin 3'-triphosphate. 7,8-Dihydroneopterin 3'-triphosphate + H2O <=> 2,5-Diamino-6-(5'-triphosphoryl-3',4'-trihydroxy-2'-oxopentyl)-amino-4-oxopyrimidine (R04639, EC 3.5.4.16). Catalysed by GTP cyclohydrolase IA: folE.
Step 5: 7,8-Dihydroneopterin 3'-triphosphate <=> Dihydroneopterin phosphate. Reaction R04638. No gene is listed for this step.
Step 6: Dihydroneopterin phosphate <=> 7,8-Dihydroneopterin. Reaction R04621. No gene is listed for this step.
* Alternative to steps 5-6: 7,8-Dihydroneopterin 3'-triphosphate <=> 7,8-Dihydroneopterin. 7,8-Dihydroneopterin 3'-triphosphate + 3 H2O <=> 7,8-Dihydroneopterin + 3 Orthophosphate (R04620, EC 3.1.3.1). Catalysed by alkaline phosphatase: BEN71_05905, BEN71_05910; alkaline phosphatase D: BEN71_05380.
Step 7: 7,8-Dihydroneopterin <=> 6-(Hydroxymethyl)-7,8-dihydropterin. 7,8-Dihydroneopterin <=> Glycolaldehyde + 6-(Hydroxymethyl)-7,8-dihydropterin (R03504, EC 4.1.2.25). Catalysed by 7,8-dihydroneopterin aldolase/epimerase/oxygenase: folB (BEN71_12100).
Step 8: 6-(Hydroxymethyl)-7,8-dihydropterin <=> 6-Hydroxymethyl-7,8-dihydropterin diphosphate. ATP + 6-(Hydroxymethyl)-7,8-dihydropterin <=> AMP + 6-Hydroxymethyl-7,8-dihydropterin diphosphate (R03503, EC 2.7.6.3). Catalysed by 2-amino-4-hydroxy-6-hydroxymethyldihydropteridine diphosphokinase: BEN71_12095, folK (BEN71_15975).
Step 9: From the product of step 7: 6-(Hydroxymethyl)-7,8-dihydropterin <=> Dihydropteroate. 6-(Hydroxymethyl)-7,8-dihydropterin + 4-Aminobenzoate <=> Dihydropteroate + H2O (R03066, EC 2.5.1.15). Catalysed by dihydropteroate synthase: folP (BEN71_13745); dihydropteroate synthase type 2: sul2 (BEN71_00450).
Step 10: From the product of step 8: 6-Hydroxymethyl-7,8-dihydropterin diphosphate <=> Dihydropteroate. 6-Hydroxymethyl-7,8-dihydropterin diphosphate + 4-Aminobenzoate <=> Diphosphate + Dihydropteroate (R03067, EC 2.5.1.15). Catalysed by dihydropteroate synthase: folP; dihydropteroate synthase type 2: sul2.
Step 11: Dihydropteroate <=> Dihydrofolate. ATP + Dihydropteroate + L-Glutamate <=> ADP + Orthophosphate + Dihydrofolate (R02237, EC 6.3.2.12, 6.3.2.17). Catalysed by dihydrofolate synthase / folylpolyglutamate synthase: BEN71_15360.
Step 12: Dihydrofolate <=> Tetrahydrofolate. Tetrahydrofolate + NAD+ <=> Dihydrofolate + NADH + H+ (R00936, EC 1.5.1.3). Catalysed by dihydrofolate reductase: BEN71_03320. Alternatively: Tetrahydrofolate + NADP+ <=> Dihydrofolate + NADPH + H+ (R00939, EC 1.5.1.3). Catalysed by dihydrofolate reductase: BEN71_03320.

De novo purine biosynthesis, PRPP + glutamine => IMP (module M00048, complete in this genome)
Step 1: 5-Phospho-alpha-D-ribose 1-diphosphate + L-Glutamine <=> 5-Phosphoribosylamine. 5-Phosphoribosylamine + Diphosphate + L-Glutamate <=> L-Glutamine + 5-Phospho-alpha-D-ribose 1-diphosphate + H2O (R01072, EC 2.4.2.14). Catalysed by amidophosphoribosyltransferase: BEN71_08600.
Step 2: 5-Phosphoribosylamine <=> 5'-Phosphoribosylglycinamide. ATP + 5-Phosphoribosylamine + Glycine <=> ADP + Orthophosphate + 5'-Phosphoribosylglycinamide (R04144, EC 6.3.4.13). Catalysed by phosphoribosylamine---glycine ligase: BEN71_12400.
Step 3: 5'-Phosphoribosylglycinamide <=> 5'-Phosphoribosyl-N-formylglycinamide. 10-Formyltetrahydrofolate + 5'-Phosphoribosylglycinamide <=> Tetrahydrofolate + 5'-Phosphoribosyl-N-formylglycinamide (R04325, EC 2.1.2.2). Catalysed by phosphoribosylglycinamide formyltransferase 1: BEN71_07270. Alternatively: Formate + ATP + 5'-Phosphoribosylglycinamide <=> ADP + Orthophosphate + 5'-Phosphoribosyl-N-formylglycinamide (R06974, EC 6.3.1.21). Catalysed by phosphoribosylglycinamide formyltransferase 2: BEN71_08690.
Step 4: 5'-Phosphoribosyl-N-formylglycinamide <=> 2-(Formamido)-N1-(5'-phosphoribosyl)acetamidine. ATP + 5'-Phosphoribosyl-N-formylglycinamide + L-Glutamine + H2O <=> ADP + Orthophosphate + 2-(Formamido)-N1-(5'-phosphoribosyl)acetamidine + L-Glutamate (R04463, EC 6.3.5.3). Catalysed by phosphoribosylformylglycinamidine synthase: BEN71_07860.
Step 5: 2-(Formamido)-N1-(5'-phosphoribosyl)acetamidine <=> Aminoimidazole ribotide. ATP + 2-(Formamido)-N1-(5'-phosphoribosyl)acetamidine <=> ADP + Orthophosphate + Aminoimidazole ribotide (R04208, EC 6.3.3.1). Catalysed by phosphoribosylformylglycinamidine cyclo-ligase: BEN71_07275.
Step 6: Aminoimidazole ribotide <=> 5-Carboxyamino-1-(5-phospho-D-ribosyl)imidazole. ATP + Aminoimidazole ribotide + HCO3- <=> ADP + Orthophosphate + 5-Carboxyamino-1-(5-phospho-D-ribosyl)imidazole (R07404, EC 6.3.4.18). Catalysed by 5-(carboxyamino)imidazole ribonucleotide synthase: BEN71_18930.
Step 7: 5-Carboxyamino-1-(5-phospho-D-ribosyl)imidazole <=> 1-(5-Phospho-D-ribosyl)-5-amino-4-imidazolecarboxylate (R07405, EC 5.4.99.18). Catalysed by 5-(carboxyamino)imidazole ribonucleotide mutase: purE (BEN71_18935).
Step 8: 1-(5-Phospho-D-ribosyl)-5-amino-4-imidazolecarboxylate <=> 1-(5'-Phosphoribosyl)-5-amino-4-(N-succinocarboxamide)-imidazole. ATP + 1-(5-Phospho-D-ribosyl)-5-amino-4-imidazolecarboxylate + L-Aspartate <=> ADP + Orthophosphate + 1-(5'-Phosphoribosyl)-5-amino-4-(N-succinocarboxamide)-imidazole (R04591, EC 6.3.2.6). Catalysed by phosphoribosylaminoimidazole-succinocarboxamide synthase: BEN71_18585.
Step 9: 1-(5'-Phosphoribosyl)-5-amino-4-(N-succinocarboxamide)-imidazole <=> 1-(5'-Phosphoribosyl)-5-amino-4-imidazolecarboxamide. 1-(5'-Phosphoribosyl)-5-amino-4-(N-succinocarboxamide)-imidazole <=> Fumarate + 1-(5'-Phosphoribosyl)-5-amino-4-imidazolecarboxamide (R04559, EC 4.3.2.2). Catalysed by adenylosuccinate lyase: BEN71_07435.
Step 10: 1-(5'-Phosphoribosyl)-5-amino-4-imidazolecarboxamide <=> 1-(5'-Phosphoribosyl)-5-formamido-4-imidazolecarboxamide. 10-Formyltetrahydrofolate + 1-(5'-Phosphoribosyl)-5-amino-4-imidazolecarboxamide <=> Tetrahydrofolate + 1-(5'-Phosphoribosyl)-5-formamido-4-imidazolecarboxamide (R04560, EC 2.1.2.3). Catalysed by phosphoribosylaminoimidazolecarboxamide formyltransferase / IMP cyclohydrolase: purH (BEN71_12395).
Step 11: 1-(5'-Phosphoribosyl)-5-formamido-4-imidazolecarboxamide <=> IMP. IMP + H2O <=> 1-(5'-Phosphoribosyl)-5-formamido-4-imidazolecarboxamide (R01127, EC 3.5.4.10). Catalysed by phosphoribosylaminoimidazolecarboxamide formyltransferase / IMP cyclohydrolase: purH.

Valine/isoleucine biosynthesis, pyruvate => valine / 2-oxobutanoate => isoleucine (module M00019, complete in this genome)
Step 1: Pyruvate <=> (S)-2-Acetolactate. (S)-2-Acetolactate + CO2 <=> 2 Pyruvate (R00226, EC 2.2.1.6). Catalysed by acetolactate synthase I/II/III large subunit: BEN71_16140; acetolactate synthase I/III small subunit: BEN71_16135.
Step 2: (S)-2-Acetolactate <=> 3-Hydroxy-3-methyl-2-oxobutanoic acid (R05071, EC 1.1.1.86). Catalysed by ketol-acid reductoisomerase: BEN71_16130.
Step 3: 3-Hydroxy-3-methyl-2-oxobutanoic acid => (R)-2,3-Dihydroxy-3-methylbutanoate. (R)-2,3-Dihydroxy-3-methylbutanoate + NADP+ <=> 3-Hydroxy-3-methyl-2-oxobutanoic acid + NADPH + H+ (R04440, EC 1.1.1.86). Catalysed by ketol-acid reductoisomerase: BEN71_16130.
* Alternative to steps 2-3: (S)-2-Acetolactate => (R)-2,3-Dihydroxy-3-methylbutanoate. (R)-2,3-Dihydroxy-3-methylbutanoate + NADP+ <=> (S)-2-Acetolactate + NADPH + H+ (R04439, EC 1.1.1.86). Catalysed by ketol-acid reductoisomerase: BEN71_16130.
Step 4: (R)-2,3-Dihydroxy-3-methylbutanoate <=> 3-Methyl-2-oxobutanoic acid. (R)-2,3-Dihydroxy-3-methylbutanoate <=> 3-Methyl-2-oxobutanoic acid + H2O (R04441, EC 4.2.1.9). Catalysed by dihydroxy-acid dehydratase: BEN71_00855.
